Ubiquinone and other terpenoid-quinone biosynthesis in Anabaena sp. 90
Subsystem of Anabaena_sp__90_net_KBase_model (jackmeersman/ComputationalBiologyResearch), a genome-scale metabolic model of Anabaena sp. 90. It holds 18 reactions and 18 genes.
The model file names no subsystems; reactions are grouped by the subsystem or pathway that their identifiers have in BiGG, VMH, KEGG or MetaCyc, so a group may be only a fragment of its pathway.

- 1-4-Dihydroxy-2-naphthoate + Phytyl diphosphate -> CO2 + PPi + 2 H+ + Demethylphylloquinone in the cytosol_0. rxn04673 (EC 2.5.1.-), encoded by kb|g.26751.CDS.3468.
- 2-Oxoglutarate + L-Tyrosine <-> L-Glutamate + p-hydroxyphenylpyruvate in the cytosol_0. L-Tyrosine:2-oxoglutarate aminotransferase (EC 2.6.1.1, 2.6.1.5, 2.6.1.57), encoded by ((kb|g.26751.CDS.4497 or kb|g.26751.CDS.1861)) or ((kb|g.26751.CDS.2229)).
- O2 + p-hydroxyphenylpyruvate <-> CO2 + Homogentisate in the cytosol_0. 4 Hydroxyphenylpyruvate oxygen oxidoreductase hydroxylating decarboxylating (EC 1.13.11.27), encoded by ((kb|g.26751.CDS.3405)) or ((kb|g.26751.CDS.3405)).
- Chorismate <-> Isochorismate in the cytosol_0. Chorismate hydroxymutase (EC 5.4.4.2, 5.4.99.6), encoded by ((kb|g.26751.CDS.3794)) or ((kb|g.26751.CDS.3794)).
- 2-Oxoglutarate + H+ + Isochorismate -> CO2 + 2-Succinyl-5-enolpyruvyl-6-hydroxy-3-cyclohexene-1-carboxylate in the cytosol_0. 2 succinyl 5 enolpyruvyl 6 hydroxy 3 cyclohexene 1 carboxylate synthase (EC 2.2.1.9), encoded by kb|g.26751.CDS.3717.
- 2-Succinyl-5-enolpyruvyl-6-hydroxy-3-cyclohexene-1-carboxylate -> Pyruvate + SHCHC in the cytosol_0. 2-succinyl-6-hydroxy-2,4-cyclohexadiene-1-carboxylate synthase (EC 4.2.99.20), encoded by kb|g.26751.CDS.1379.
- SHCHC -> H2O + Succinylbenzoate in the cytosol_0. 1R 6R 6 hydroxy 2 succinylcyclohexa 2 4 diene 1 carboxylate hydrolyase 2 succinylbenzoate forming (EC 4.2.1.113), encoded by kb|g.26751.CDS.3427.
- ATP + CoA + Succinylbenzoate -> PPi + AMP + H+ + Succinylbenzoyl-CoA in the cytosol_0. O-Succinylbenzoate:CoA ligase (AMP-forming) (EC 6.2.1.26), encoded by kb|g.26751.CDS.3293.
- H+ + Succinylbenzoyl-CoA -> H2O + 1,4-Dihydroxy-2-naphthoyl-CoA in the cytosol_0. 4 2 carboxyphenyl 4 oxobutanoyl CoA dehydratase cyclizing (EC 4.1.3.36), encoded by kb|g.26751.CDS.4802.
- 2-Octaprenyl-6-methoxy-1,4-benzoquinone + S-Adenosyl-L-methionine -> 2-Octaprenyl-3-methyl-6-methoxy-1,4-benzoquinone + H+ + S-Adenosyl-homocysteine in the cytosol_0. rxn03397_c0 (EC 2.1.1.201), encoded by unknown gene.
- O2 + NADPH + H+ + 2-Octaprenyl-3-methyl-6-methoxy-1,4-benzoquinone -> H2O + 2-Octaprenyl-3-methyl-5-hydroxy-6-methoxy-1,4-benzoquinone + NADP in the cytosol_0. 2 Octaprenyl 3 methyl 6 methoxy 1 4 benzoquinone NADPH2 oxygen oxidoreductase (EC 1.14.13.-), encoded by unknown gene.
- S-Adenosyl-L-methionine + 2-Octaprenyl-3-methyl-5-hydroxy-6-methoxy-1,4-benzoquinone -> Ubiquinone-8 + S-Adenosyl-homocysteine + H+ in the cytosol_0. 3-demethylubiquinone-9 3-o-methyltransferase (EC 2.1.1.64), encoded by unknown gene.
- Chorismate -> 4-Hydroxybenzoate + Pyruvate in the cytosol_0. chorismate pyruvate-lyase (4-hydroxybenzoate-forming) (EC 4.1.3.40), encoded by unknown gene.
- 4-Hydroxybenzoate + Solanesyl diphosphate <-> PPi + H+ + Nonaprenyl-4-hydroxybenzoate in the cytosol_0. solanesyl-diphosphate:4-hydroxybenzoate nonaprenyltransferase (EC 2.5.1.39), encoded by kb|g.26751.CDS.3138.
- 4-Hydroxybenzoate + Farnesylfarnesylgeraniol -> PPi + H+ + 3-Octaprenyl-4-hydroxybenzoate in the cytosol_0. all trans octaprenyl diphosphate 4 hydroxybenzoate 3 octaprenyltransferase (EC 2.5.1.-, 2.5.1.39), encoded by kb|g.26751.CDS.3138.
- H+ + 3-Octaprenyl-4-hydroxybenzoate -> CO2 + 2-Octaprenylphenol in the cytosol_0. 3 octaprenyl 4 hydroxybenzoate carboxy lyase (EC 4.1.1.-), encoded by ((kb|g.26751.CDS.238)) or ((kb|g.26751.CDS.4553)).
- NADPH + O2 + H+ + 2-Octaprenylphenol -> H2O + NADP + 2-Octaprenyl-6-hydroxyphenol in the cytosol_0. rxn03394 (EC 1.14.13.-), encoded by kb|g.26751.CDS.1503 or kb|g.26751.CDS.2468 or kb|g.26751.CDS.1109 or kb|g.26751.CDS.1840.
- S-Adenosyl-L-methionine + 2-Octaprenyl-6-hydroxyphenol -> 2-Octaprenyl-6-methoxyphenol + H+ + S-Adenosyl-homocysteine in the cytosol_0. S adenosyl L methionine 3 all trans octaprenylbenzene 1 2 diol 2 O methyltransferase (EC 2.1.1.222), encoded by unknown gene.